Glucosinolate biosynthesis in Escherichia coli O18:K1:H7 (strain IHE3034 / ExPEC)
Subsystem of Path2Models BMID000000142367, a genome-scale metabolic model of Escherichia coli O18:K1:H7 (strain IHE3034 / ExPEC). It holds 3 reactions and 4 genes.
The model assigns no subsystems; reactions are grouped by the KEGG pathway of their KEGG reaction, so a group may be only a fragment of its pathway. Arrows are two-way because the pipeline did not curate directions.

reaction | equation | compartment | EC | gene rule | PMID
MNXR32586_i: L-Valine:2-oxoglutarate aminotransferase | 3-methyl-2-oxobutanoate + L-glutamate <-> L-valine zwitterion + 2-oxoglutarate | intracellular | 2.6.1.42, 2.6.1.6 | ECOK1_4217 or ECOK1_2523 or ECOK1_4019 or MetaCyc_GI9T_4215_MONOMER | -
MNXR31743_i: L-Isoleucine:2-oxoglutarate aminotransferase | 2-oxoglutarate + L-isoleucine zwitterion <-> (S)-3-methyl-2-oxovalerate + L-glutamate | intracellular | 2.6.1.42, 2.6.1.67 | ECOK1_4217 or MetaCyc_GI9T_4215_MONOMER | -
MNXR31792_i: L-Leucine:2-oxoglutarate aminotransferase | 4-methyl-2-oxopentanoate + L-glutamate <-> L-leucine zwitterion + 2-oxoglutarate | intracellular | 2.6.1.42, 2.6.1.6, 2.6.1.67 | ECOK1_4217 or MetaCyc_GI9T_4215_MONOMER | -

Genes: ECOK1_4217, ECOK1_2523, ECOK1_4019, MetaCyc_GI9T_4215_MONOMER